One subsystem of AGORA 1.03 Gordonia terrae C-6, a genome-scale metabolic model of Gordonia terrae C-6: 3 reactions and 7 genes.

1. Carboxylic Acid Dissociation
   CO2 + H2O <=> H+ + Bicarbonate  (cytosol)
   Genes: g.31992.CDS.2017 or g.31992.CDS.968 or g.31992.CDS.494 or g.31992.CDS.1688

2. Inorganic Triphosphatase, EC 3.6.1.25
   H2O + triphosphate(5-) => H+ + phosphate + Diphosphate  (cytosol)

3. Peroxidase (Multiple Substrates), EC 1.11.1.21, 1.11.1.6, 1.11.1.7
   Hydrogen peroxide + methanol => formaldehyde + 2 H2O  (cytosol)
   Genes: ((g.31992.CDS.2596 or g.31992.CDS.4380 or g.31992.CDS.4280)) or ((g.31992.CDS.2596 or g.31992.CDS.4280))

Subsystem: Miscellaneous